gaz_fluxes_update (AzizBenA/iABA974_SoF1_GEM): 4 hydroxyphenylacetate catabolism
Organism: an organism or community that the file does not name
11 reactions and 6 genes.
The model file names no subsystems; reactions are grouped by the subsystem or pathway that their identifiers have in BiGG, VMH, KEGG or MetaCyc, so a group may be only a fragment of its pathway.

1. 4 hydroxyphenylacetate 3 monooxygenase FADH2, EC 1.14.14.9
   4-Hydroxyphenylacetate + FADH2 + O2 → 3-4-Dihydroxyphenylacetate + FAD + H2O  (cytosol)
   Genes: AAFOLC_16245

2. 3 4 dihydroxyphenylacetate 2 3 dioxygenase, EC 1.13.11.15
   3-4-Dihydroxyphenylacetate + O2 → 2-Hydroxy-5-carboxymethylmuconate-Semialdehyde + H+  (cytosol)

3. 4 carboxy 2 hydroxymuconate 6 semialdehyde dehydrogenase, EC 1.1.1.312, 1.2.1.60
   2-Hydroxy-5-carboxymethylmuconate-Semialdehyde + H2O + NAD+ → 5-Carboxymethyl-2-hydroxymuconate + 2 H+ + NADH  (cytosol)

4. 5 carboxymethyl 2 hydroxymuconate delta isomerase, EC 5.3.3.10
   5-Carboxymethyl-2-hydroxymuconate → 5-Carboxy-2-oxohept-3-enedioate  (cytosol)

5. 5 carboxy 2 oxohept 3 enedioate decarboxylation
   5-Carboxy-2-oxohept-3-enedioate + H+ → 2-Hydroxyhepta-2-4-dienedioate + CO2  (cytosol)
   Genes: AAFOLC_08715 or AAFOLC_16100

6. 2hh24dd hydratase
   2-Hydroxyhepta-2-4-dienedioate + H2O → 4-Hydroxy-2-ketopimelate  (cytosol)
   Genes: AAFOLC_18640

7. 4h2kpi Lyase, EC 4.1.2.52
   4-Hydroxy-2-ketopimelate → Pyruvate + Succinic semialdehyde  (cytosol)
   Genes: AAFOLC_18675

8. 4 hydroxyphenylacetate 3 monooxygenase FADH2, EC 1.14.14.9
   4 Hydroxyphenylacetic acid C8H8O3 + FADH2 + O2 → 3-4-Dihydroxyphenylacetate + FAD + H2O  (cytosol)
   Genes: AAFOLC_16245

9. 3 4 dihydroxyphenylacetate 2 3 dioxygenase, EC 1.13.11.15
   3-4-Dihydroxyphenylacetate + O2 → 2-Hydroxy-5-carboxymethylmuconate-Semialdehyde + H+  (cytosol)

10. 4 hydroxyphenylacetate 3 monooxygenase nadh, EC 1.14.14.9
   4 Hydroxyphenylacetic acid C8H8O3 + H+ + NADH + O2 → 3-4-Dihydroxyphenylacetate + H2O + NAD+  (cytosol)
   Genes: AAFOLC_16245

11. 4 hydroxyphenylacetate 3 monooxygenase nadh, EC 1.14.14.9
   4-Hydroxyphenylacetate + H+ + NADH + O2 → 3-4-Dihydroxyphenylacetate + H2O + NAD+  (cytosol)
   Genes: AAFOLC_07965 or AAFOLC_16245

Genes: AAFOLC_18640, AAFOLC_18675, AAFOLC_16245, AAFOLC_07965, AAFOLC_08715, AAFOLC_16100